Phosphotransferase system (PTS) - Variovorax paradoxus S110
KEGG pathway vap02060
Organism: Variovorax paradoxus S110 (Prokaryotes > Bacteria > Betaproteobacteria > Variovorax)
Projected from a reference pathway through KEGG orthologs, so not all of it need apply to this organism.
Class: Environmental Information Processing > Membrane transport

## Interactions and regulation (reference wiring, genes placed by orthology)
  Vapar_4896 [ptsI] activates Vapar_4897 [ptsH] by phosphorylation.
  Vapar_4897 [ptsH] activates Vapar_4898 [manXa] by phosphorylation.
  Vapar_4898 [manXa] is linked to D-Mannose 6-phosphate (relation type not given).
  D-Mannose is linked to Vapar_4898 [manXa] (relation type not given).
  Nitrogen is linked to Vapar_0404 [ptsN] (relation type not given).

## Genes
  Vapar_4896: phosphoenolpyruvate-protein phosphotransferase [K08483; EC 2.7.3.9]
  Vapar_4897: Phosphotransferase system, phosphocarrier protein HPr [K02784]
  Vapar_4898: PTS system fructose subfamily IIA component [K02793; EC 2.7.1.191]
  Vapar_0404: putative PTS IIA-like nitrogen-regulatory protein PtsN [K02806; EC 2.7.1.-]
